One subsystem of modelJoint_HS_ALL_c400 (opencobra/cobratoolbox), a genome-scale metabolic model of Bacteroides thetaiotaomicron VPI-5482: 46 reactions and 22 genes.

1. B3GNT51g
   HSgalgluside_hs + HSuacgam → HSh + HSudp + HSacglcgalgluside_hs  (Golgi apparatus)
   Genes: 84002.1

2. B3GALTg
   HSudpgal + HSacglcgalgluside_hs → HSh + HSudp + HSgalacglcgalgluside_hs  (Golgi apparatus)

3. FUT12g
   HSgalacglcgalgluside_hs + HSgdpfuc → HSh + HSfucgalacglcgalgluside_hs + HSgdp  (Golgi apparatus)
   Genes: 2523.1

4. ABO1g
   HSfucgalacglcgalgluside_hs + HSudpacgal → HSh + HSudp + HSacgalfucgalacglcgalgluside_hs  (Golgi apparatus)
   Genes: 28.1

5. FUT33g
   HSacgalfucgalacglcgalgluside_hs + HSgdpfuc → HSh + HSgdp + HSfucacgalfucgalacglcgalgluside_hs  (Golgi apparatus)
   Genes: 2525.1

6. ABO2g
   HSudpgal + HSfucgalacglcgalgluside_hs → HSh + HSudp + HSgalfucgalacglcgalgluside_hs  (Golgi apparatus)
   Genes: 28.1

7. FUT35g
   HSgalfucgalacglcgalgluside_hs + HSgdpfuc → HSh + HSgdp + HSfucgalfucgalacglcgalgluside_hs  (Golgi apparatus)
   Genes: 2525.1

8. FUT34g
   HSfucgalacglcgalgluside_hs + HSgdpfuc → HSh + HSgdp + HSfucfucgalacglcgalgluside_hs  (Golgi apparatus)
   Genes: 2525.1

9. FUT31g
   HSgalacglcgalgluside_hs + HSgdpfuc → HSh + HSgdp + HSfuc14galacglcgalgluside_hs  (Golgi apparatus)
   Genes: 2525.1

10. ST3GAL31g
   HSgalacglcgalgluside_hs + HScmpacna → HSh + HScmp + HSacngalacglcgalgluside_hs  (Golgi apparatus)
   Genes: (6487.6) or (6487.11) or (6487.5) or (6487.7) or (6487.9) or (6487.1) or (6487.8) or (6487.4) or (6487.3) or (6487.10) or (6487.2)

11. FUT32g
   HSgdpfuc + HSacngalacglcgalgluside_hs → HSh + HSgdp + HSfucacngalacglcgalgluside_hs  (Golgi apparatus)
   Genes: 2525.1

12. B3GNT310g
   HSudpgal + HSacglcgalgluside_hs → HSh + HSudp + HSgal14acglcgalgluside_hs  (Golgi apparatus)
   Genes: 10331.1

13. B3GNT11g
   HSuacgam + HSgal14acglcgalgluside_hs → HSh + HSudp + HSacglcgal14acglcgalgluside_hs  (Golgi apparatus)
   Genes: 10678.1

14. B3GNT312g
   HSudpgal + HSacglcgal14acglcgalgluside_hs → HSh + HSudp + HSgalacglcgal14acglcgalgluside_hs  (Golgi apparatus)
   Genes: 10331.1

15. B3GNT12g
   HSuacgam + HSgalacglcgal14acglcgalgluside_hs → HSh + HSudp + HSacglc13galacglcgal14acglcgalgluside_hs  (Golgi apparatus)
   Genes: (10678.1) or (10678.2)

16. B3GNT315g
   HSudpgal + HSacglc13galacglcgal14acglcgalgluside_hs → HSh + HSudp + HSgalacglc13galacglcgal14acglcgalgluside_hs  (Golgi apparatus)
   Genes: 10331.1

17. FUT99g
   HSgalacglc13galacglcgal14acglcgalgluside_hs + HSgdpfuc → HSh + HSgdp + HSfucgalacglc13galacglcgal14acglcgalgluside_hs  (Golgi apparatus)
   Genes: 10690.1

18. FUT910g
   HSgdpfuc + HSfucgalacglc13galacglcgal14acglcgalgluside_hs → HSh + HSgdp + HSfucfucgalacglc13galacglcgal14acglcgalgluside_hs  (Golgi apparatus)
   Genes: 10690.1

19. FUT911g
   HSgdpfuc + HSfucfucgalacglc13galacglcgal14acglcgalgluside_hs → HSh + HSgdp + HSfucfucfucgalacglc13galacglcgal14acglcgalgluside_hs  (Golgi apparatus)
   Genes: 10690.1

20. FUT16g
   HSgalacglcgal14acglcgalgluside_hs + HSgdpfuc → HSh + HSfucgalacglcgal14acglcgalgluside_hs + HSgdp  (Golgi apparatus)
   Genes: 2523.1

21. ABO6g
   HSudpacgal + HSfucgalacglcgal14acglcgalgluside_hs → HSh + HSudp + HSacgalfucgalacglcgal14acglcgalgluside_hs  (Golgi apparatus)
   Genes: 28.1

22. B3GNT313g
   HSudpgal + HSacgalfucgalacglcgal14acglcgalgluside_hs → HSh + HSudp + HSgalacgalfucgalacglcgal14acglcgalgluside_hs  (Golgi apparatus)
   Genes: 10331.1

23. FUT17g
   HSgalacgalfucgalacglcgal14acglcgalgluside_hs + HSgdpfuc → HSh + HSfucgalacgalfucgalacglcgal14acglcgalgluside_hs + HSgdp  (Golgi apparatus)
   Genes: 2523.1

24. ABO7g
   HSudpacgal + HSfucgalacgalfucgalacglcgal14acglcgalgluside_hs → HSh + HSudp + HSacgalfucgalacgalfucgalacglcgal14acglcgalgluside_hs  (Golgi apparatus)
   Genes: 28.1

25. ABO8g
   HSudpgal + HSfucgalacglcgal14acglcgalgluside_hs → HSh + HSudp + HSgalfucgalacglcgal14acglcgalgluside_hs  (Golgi apparatus)
   Genes: 28.1

26. FUT94g
   HSfucgalacglcgal14acglcgalgluside_hs + HSgdpfuc → HSh + HSgdp + HSfucfucgalacglcgal14acglcgalgluside_hs  (Golgi apparatus)
   Genes: 10690.1

27. FUT95g
   HSgdpfuc + HSfucfucgalacglcgal14acglcgalgluside_hs → HSh + HSgdp + HSfucfucfucgalacglcgal14acglcgalgluside_hs  (Golgi apparatus)
   Genes: 10690.1

28. FUT96g
   HSgalacglcgal14acglcgalgluside_hs + HSgdpfuc → HSh + HSgdp + HSfuc132galacglcgal14acglcgalgluside_hs  (Golgi apparatus)
   Genes: 10690.1

29. FUT97g
   HSgdpfuc + HSfuc132galacglcgal14acglcgalgluside_hs → HSh + HSgdp + HSfucfuc132galacglcgal14acglcgalgluside_hs  (Golgi apparatus)
   Genes: 10690.1

30. FUT98g
   HSgalacglcgal14acglcgalgluside_hs + HSgdpfuc → HSh + HSgdp + HSfuc13galacglcgal14acglcgalgluside_hs  (Golgi apparatus)
   Genes: 10690.1

31. GCNTg
   HSuacgam + HSgalacglcgal14acglcgalgluside_hs → HSh + HSudp + HSacglcgalacglcgal14acglcgalgluside_hs  (Golgi apparatus)
   Genes: 2651.1

32. B3GNT314g
   HSudpgal + HSacglcgalacglcgal14acglcgalgluside_hs → HSh + HSudp + HSgalacglcgalacglcgal14acglcgalgluside_hs  (Golgi apparatus)
   Genes: 10331.1

33. FUT18g
   HSgalacglcgalacglcgal14acglcgalgluside_hs + 2 HSgdpfuc → 2 HSh + HSfucfucgalacglcgalacglcgal14acglcgalgluside_hs + 2 HSgdp  (Golgi apparatus)
   Genes: 2523.1

34. ABO9g
   2 HSudpgal + HSfucfucgalacglcgalacglcgal14acglcgalgluside_hs → 2 HSh + 2 HSudp + HSgalgalfucfucgalacglcgalacglcgal14acglcgalgluside_hs  (Golgi apparatus)
   Genes: 28.1

35. ST3GAL62g
   HSgalacglcgal14acglcgalgluside_hs + HScmpacna → HSh + HSacngalacglcgal14acglcgalgluside_hs + HScmp  (Golgi apparatus)
   Genes: 10402.1

36. FUT14g
   HSgal14acglcgalgluside_hs + HSgdpfuc → HSh + HSfuc12gal14acglcgalgluside_hs + HSgdp  (Golgi apparatus)
   Genes: 2523.1

37. ABO3g
   HSudpgal + HSfuc12gal14acglcgalgluside_hs → HSh + HSudp + HSgalfuc12gal14acglcgalgluside_hs  (Golgi apparatus)
   Genes: 28.1

38. ABO4g
   HSudpacgal + HSfuc12gal14acglcgalgluside_hs → HSh + HSudp + HSacgalfuc12gal14acglcgalgluside_hs  (Golgi apparatus)
   Genes: 28.1

39. B3GNT311g
   HSudpgal + HSacgalfuc12gal14acglcgalgluside_hs → HSh + HSudp + HSgalacgalfuc12gal14acglcgalgluside_hs  (Golgi apparatus)
   Genes: 10331.1

40. FUT15g
   HSgalacgalfuc12gal14acglcgalgluside_hs + HSgdpfuc → HSh + HSfucgalacgalfuc12gal14acglcgalgluside_hs + HSgdp  (Golgi apparatus)
   Genes: 2523.1

41. ABO5g
   HSudpacgal + HSfucgalacgalfuc12gal14acglcgalgluside_hs → HSh + HSudp + HSacgalfucgalacgalfuc12gal14acglcgalgluside_hs  (Golgi apparatus)
   Genes: 28.1

42. FUT93g
   HSfuc12gal14acglcgalgluside_hs + HSgdpfuc → HSh + HSgdp + HSfucfuc12gal14acglcgalgluside_hs  (Golgi apparatus)
   Genes: 10690.1

43. FUT91g
   HSgal14acglcgalgluside_hs + HSgdpfuc → HSh + HSgdp + HSfucgal14acglcgalgluside_hs  (Golgi apparatus)
   Genes: 10690.1

44. ST3GAL61g
   HSgal14acglcgalgluside_hs + HScmpacna → HSh + HScmp + HSacngal14acglcgalgluside_hs  (Golgi apparatus)
   Genes: 10402.1

45. FUT92g
   HSgdpfuc + HSacngal14acglcgalgluside_hs → HSh + HSgdp + HSfucacngal14acglcgalgluside_hs  (Golgi apparatus)
   Genes: 10690.1

46. ST8SIA56g
   HScmpacna + HSacngal14acglcgalgluside_hs → HSh + HSacnacngal14acglcgalgluside_hs + HScmp  (Golgi apparatus)
   Genes: 29906.1

Subsystem: Blood Group Biosynthesis